bin_19 (msysbio/microbetag): ubiquinol-8 biosynthesis (eukaryotic)
Organism: an organism or community that the file does not name
3 reactions.
The model file names no subsystems; reactions are grouped by the subsystem or pathway that their identifiers have in BiGG, VMH, KEGG or MetaCyc, so a group may be only a fragment of its pathway.

- NADPH + O2 + H+ + 3-Octaprenyl-4-hydroxybenzoate → 3,4-dihydroxy-5-all-trans-octaprenylbenzoate + H2O + NADP in the cytosol. RXN-9277 (EC 1.14.13.-), no gene assigned.
- S-Adenosyl-L-methionine + 3,4-dihydroxy-5-all-trans-octaprenylbenzoate → S-Adenosyl-homocysteine + H+ + 3-(3,7,11,15,19,23-octamethyltetracosa-2,6,10,14,18,22-hexaenyl) -4-hydroxy-5-methoxy-benzoic acid in the cytosol. 3-octaprenyl-4,5-dihydroxybenzoate methyltransferase (EC 2.1.1.114), no gene assigned.
- 3-(3,7,11,15,19,23-octamethyltetracosa-2,6,10,14,18,22-hexaenyl) -4-hydroxy-5-methoxy-benzoic acid + H+ → CO2 + 2-Octaprenyl-6-methoxyphenol in the cytosol. RXN-9283 (EC 4.1.1.-), no gene assigned.